SRR9220595.asm1 (Gibbons-Lab/2021_microbiome_course_data): Heavy Metal Tolerance
Organism: an organism or community that the file does not name
6 reactions and 3 genes.
The model file names no subsystems; reactions are grouped by the subsystem or pathway that their identifiers have in BiGG, VMH, KEGG or MetaCyc, so a group may be only a fragment of its pathway.

reaction | equation | compartment | EC | gene rule | PMID
Arsenite transporter via proton antiport  periplasm | Arsenite [cytosol] + H+ [periplasm] → Arsenite [periplasm] + H+ [cytosol] | several | - | k141_433_18 | -
Cadmium  Cd2  transport out via proton antiport  cytosolexternal | Cadmium [cytosol] + H+ [periplasm] → Cadmium [extracellular space] + H+ [cytosol] | several | - | k141_223_5 | -
Cadmium  Cd2  transport out via proton antiport  periplasmexternal | Cadmium [periplasm] + H+ [periplasm] → Cadmium [extracellular space] + H+ [cytosol] | several | - | k141_223_5 | -
Copper  Cu2  transport out via proton antiport  periplasm | Copper [cytosol] + H+ [periplasm] + Potassium [periplasm] → Copper [periplasm] + H+ [cytosol] + Potassium [cytosol] | several | - | k141_220_147 | -
Zinc  Zn2  transport out via proton antiport  cytosolexternal | H+ [periplasm] + Zinc [cytosol] → H+ [cytosol] + Zinc [extracellular space] | several | - | k141_223_5 | -
Zinc  Zn2  transport out via proton antiport  periplasmexternal | H+ [periplasm] + Zinc [periplasm] → H+ [cytosol] + Zinc [extracellular space] | several | - | k141_223_5 | -